A KEGG organism pathway
Organism: Bacillus sp. SDLI1 (Prokaryotes > Bacteria > Bacilli > Bacillus)
Projected from a reference pathway through KEGG orthologs, so not all of it need apply to this organism.

[Reactions]
* Chorismate <=> Isochorismate (R01717, EC 5.4.4.2). Catalysed by isochorismate synthase: AUL54_15185; menaquinone-specific isochorismate synthase: AUL54_15830.
* Isochorismate => (2S,3S)-2,3-Dihydro-2,3-dihydroxybenzoate. Isochorismate + H2O <=> (2S,3S)-2,3-Dihydro-2,3-dihydroxybenzoate + Pyruvate (R03037, EC 3.3.2.1). Catalysed by bifunctional isochorismate lyase / aryl carrier protein: AUL54_15195.
* (2S,3S)-2,3-Dihydro-2,3-dihydroxybenzoate => 2,3-Dihydroxybenzoate. (2S,3S)-2,3-Dihydro-2,3-dihydroxybenzoate + NAD+ <=> 2,3-Dihydroxybenzoate + NADH + H+ (R01505, EC 1.3.1.28). Catalysed by 2,3-dihydro-2,3-dihydroxybenzoate dehydrogenase: AUL54_15180.
* 2,3-Dihydroxybenzoate => Enterochelin. 6 ATP + 3 2,3-Dihydroxybenzoate + 3 L-Serine <=> Enterochelin + 6 AMP + 6 Diphosphate (R07644, EC 6.3.2.14). Catalysed by bifunctional isochorismate lyase / aryl carrier protein: AUL54_15195; 2,3-dihydroxybenzoate---[aryl-carrier protein] ligase: entE (AUL54_15190).

[Other genes on the map]
* AUL54_15200: non-ribosomal peptide synthetase [K04780; EC 6.2.1.66]

Name of this pathway: Biosynthesis of siderophore group nonribosomal peptides - Bacillus sp. SDLI1
KEGG pathway bacs01053
Class: Metabolism > Metabolism of terpenoids and polyketides
